One subsystem of 796 (emmaatlls/git_repository_emma), a genome-scale metabolic model of an organism or community that the file does not name: 3 reactions and 1 gene.
The model file names no subsystems; reactions are grouped by the subsystem or pathway that their identifiers have in BiGG, VMH, KEGG or MetaCyc, so a group may be only a fragment of its pathway.

1. Phenethylamine oxidase, EC 1.4.3.21, 1.4.3.22, 1.4.3.4, 1.4.3.6
   H2O + O2 + Phenethylamine → Hydrogen peroxide + Ammonium + Phenylacetaldehyde  (cytosol)

2. Phenylacetyl-CoA oxygenase/reductase
   Hydrogen + O2 + Phenylacetyl-CoA → 1,2-Dihydroxy-1,2-dihydrophenylacetyl-CoA  (cytosol)

3. D Amino acid dehydrogenase  phe D
   FAD + H2O + D-phenylalanine + 2 H+ → FADH2 + Ammonium + Phenylpyruvate  (cytosol)
   Genes: CPMLCC_02100

Subsystem: Phenylalanine metabolism